A KEGG organism pathway
Organism: Anaeromyxobacter dehalogenans 2CP-C (Prokaryotes > Bacteria > Myxococcota > Anaeromyxobacter) (part 7 of 7)
Derived from the reference map by orthology, which does not show that the pathway is active here.

Further reactions:
* 7,8-Dihydrobiopterin <=> Biopterin. 7,8-Dihydrobiopterin + NADP+ <=> Biopterin + NADPH + H+ (R12644, EC 1.5.1.33). Catalysed by pteridine reductase: Adeh_3477.
* Tetrahydrobiopterin <=> Biopterin. Tetrahydrobiopterin + 2 NADP+ <=> Biopterin + 2 NADPH + 2 H+ (R01812, EC 1.5.1.33). Catalysed by pteridine reductase: Adeh_3477.
* Tetrahydrobiopterin <=> 4a-Hydroxytetrahydrobiopterin. L-Phenylalanine + Tetrahydrobiopterin + Oxygen <=> L-Tyrosine + 4a-Hydroxytetrahydrobiopterin (R07211, EC 1.14.16.1). Catalysed by phenylalanine-4-hydroxylase: Adeh_2800.
* 4a-Hydroxytetrahydrobiopterin <=> Dihydrobiopterin. 4a-Hydroxytetrahydrobiopterin <=> Dihydrobiopterin + H2O (R04734, EC 4.2.1.96). Catalysed by 4a-hydroxytetrahydrobiopterin dehydratase: Adeh_4024.
* Tetrahydrobiopterin <=> 7,8-Dihydrobiopterin. Tetrahydrobiopterin + NADP+ <=> 7,8-Dihydrobiopterin + NADPH + H+ (R11765, EC 1.5.1.33). Catalysed by pteridine reductase: Adeh_3477.
* Reduced FMN <=> Prenylated FMNH2. Dimethylallyl phosphate + Reduced FMN <=> Prenylated FMNH2 + Orthophosphate (R11225, EC 2.5.1.129). Catalysed by flavin prenyltransferase: Adeh_0373.
* Molybdoenzyme molybdenum cofactor <=> Guanylyl molybdenum cofactor. Molybdoenzyme molybdenum cofactor + GTP <=> Guanylyl molybdenum cofactor + Diphosphate (R11581, EC 2.7.7.77). Catalysed by molybdenum cofactor guanylyltransferase: Adeh_3482.
* Molybdoenzyme molybdenum cofactor <=> Cytidylyl molybdenum cofactor. Molybdoenzyme molybdenum cofactor + CTP <=> Cytidylyl molybdenum cofactor + Diphosphate (R11582, EC 2.7.7.76). Catalysed by molybdenum cofactor cytidylyltransferase: Adeh_0306, Adeh_3105.
* Propanoate <=> Propanoyl-CoA. ATP + Propanoate + CoA <=> AMP + Diphosphate + Propanoyl-CoA (R00925, EC 6.2.1.1). Catalysed by acetyl-CoA synthetase: Adeh_2047, Adeh_2619, Adeh_3396.
* Propanoate <=> Propanoyl phosphate. ATP + Propanoate <=> ADP + Propanoyl phosphate (R01353, EC 2.7.2.1). Catalysed by acetate kinase: Adeh_2897, Adeh_3910.
* D-Tagatose 6-phosphate <=> D-Tagatose 1,6-bisphosphate. D-Tagatose 6-phosphate + ATP <=> D-Tagatose 1,6-bisphosphate + ADP (R03236, EC 2.7.1.11). Catalysed by ATP-dependent phosphofructokinase / diphosphate-dependent phosphofructokinase: Adeh_2085.
* myo-Inositol 4-phosphate <=> myo-Inositol. myo-Inositol 4-phosphate + H2O <=> myo-Inositol + Orthophosphate (R01186, EC 3.1.3.25). Catalysed by myo-inositol-1(or 4)-monophosphatase: Adeh_3387.
* 1D-myo-Inositol 3-phosphate <=> myo-Inositol. ATP + myo-Inositol <=> ADP + 1D-myo-Inositol 3-phosphate (R07279, EC 2.7.1.64). Catalysed by 1D-myo-inositol 3-kinase: Adeh_2985.
* 3,4-Dihydroxymandelaldehyde <=> 3,4-Dihydroxyphenylethyleneglycol. 3,4-Dihydroxyphenylethyleneglycol + NAD+ <=> 3,4-Dihydroxymandelaldehyde + NADH + H+ (R04880, EC 1.1.1.1). Catalysed by alcohol dehydrogenase, propanol-preferring: Adeh_1418.
* L-Glutamate 5-semialdehyde <=> L-Glutamate. L-Glutamate 5-semialdehyde + NAD+ + H2O <=> L-Glutamate + NADH + H+ (R00245, EC 1.2.1.88). Catalysed by 1-pyrroline-5-carboxylate dehydrogenase: Adeh_0831.
* sn-Glycerol 3-phosphate <=> Glycerone phosphate. sn-Glycerol 3-phosphate + NAD+ <=> Glycerone phosphate + NADH + H+ (R00842, EC 1.1.1.94). Catalysed by glycerol-3-phosphate dehydrogenase (NAD(P)+): Adeh_0396.
* sn-Glycerol 3-phosphate <=> Glycerone phosphate. sn-Glycerol 3-phosphate + NADP+ <=> Glycerone phosphate + NADPH + H+ (R00844, EC 1.1.1.94). Catalysed by glycerol-3-phosphate dehydrogenase (NAD(P)+): Adeh_0396.
* sn-Glycerol 3-phosphate <=> Glycerol. ATP + Glycerol <=> ADP + sn-Glycerol 3-phosphate (R00847, EC 2.7.1.30). Catalysed by glycerol kinase: Adeh_3457.
* sn-Glycerol 3-phosphate <=> Glycerone phosphate. sn-Glycerol 3-phosphate + FAD <=> Glycerone phosphate + FADH2 (R00848, EC 1.1.5.3). Catalysed by glycerol-3-phosphate dehydrogenase: Adeh_2532; glycerol-3-phosphate dehydrogenase subunit B: Adeh_2531; glycerol-3-phosphate dehydrogenase subunit C: Adeh_0766.
* sn-Glycerol 3-phosphate <=> 1-Acyl-sn-glycerol 3-phosphate. Acyl phosphate + sn-Glycerol 3-phosphate <=> 1-Acyl-sn-glycerol 3-phosphate + Orthophosphate (R12241, EC 2.3.1.275). Catalysed by acyl phosphate:glycerol-3-phosphate acyltransferase: Adeh_4194.
* 1,2-Diacyl-sn-glycerol <=> Phosphatidate. ATP + 1,2-Diacyl-sn-glycerol <=> ADP + Phosphatidate (R02240, EC 2.7.1.107). Catalysed by diacylglycerol kinase (ATP): Adeh_0763; diacylglycerol kinase (ATP): Adeh_3690.
* N-Acetyl-D-glucosamine 6-phosphate <=> N-Acetylmuramic acid 6-phosphate. (R)-Lactate + N-Acetyl-D-glucosamine 6-phosphate <=> N-Acetylmuramic acid 6-phosphate + H2O (R08555, EC 4.2.1.126). Catalysed by N-acetylmuramic acid 6-phosphate etherase: Adeh_1252.
* CDP-diacylglycerol <=> Phosphatidylglycerophosphate. CDP-diacylglycerol + sn-Glycerol 3-phosphate <=> CMP + Phosphatidylglycerophosphate (R01801, EC 2.7.8.5). Catalysed by CDP-diacylglycerol---glycerol-3-phosphate 3-phosphatidyltransferase: Adeh_3563.
* Phosphatidylglycerophosphate <=> Phosphatidylglycerol. Phosphatidylglycerophosphate + H2O <=> Phosphatidylglycerol + Orthophosphate (R02029, EC 3.1.3.27). Catalysed by phosphatidylglycerophosphatase A: Adeh_3613.
* CDP-diacylglycerol + Phosphatidylglycerol <=> Cardiolipin. Phosphatidylglycerol + CDP-diacylglycerol <=> Cardiolipin + CMP (R02030, EC 2.7.8.41). Catalysed by cardiolipin synthase (CMP-forming): Adeh_1983.
* Cardiolipin <=> Phosphatidylglycerol. 2 Phosphatidylglycerol <=> Cardiolipin + Glycerol (R07390, EC 2.7.8.-). Catalysed by cardiolipin synthase A/B: Adeh_0990, Adeh_2057, Adeh_3370, Adeh_4242.
* D-Glucose 6-phosphate <=> D-Glucose. ATP + D-Glucose <=> ADP + D-Glucose 6-phosphate (R00299, EC 2.7.1.2). Catalysed by glucokinase: Adeh_0161.
* D-Glucose 6-phosphate <=> D-Fructose 6-phosphate (R00771, EC 5.3.1.9). Catalysed by glucose-6-phosphate isomerase: Adeh_3080.
* D-Glucose 6-phosphate <=> 1D-myo-Inositol 3-phosphate (R07324, EC 5.5.1.4). Catalysed by myo-inositol-1-phosphate synthase: Adeh_1535, Adeh_4149.
* Glutathione <=> Cys-Gly. Glutathione + H2O <=> Cys-Gly + L-Glutamate (R00494, EC 3.4.19.13). Catalysed by gamma-glutamyltranspeptidase / glutathione hydrolase: Adeh_3957.
* Cys-Gly <=> Glycine + L-Cysteine. Cys-Gly + H2O <=> L-Cysteine + Glycine (R00899, EC 3.4.11.1, 3.4.13.-). Catalysed by leucyl aminopeptidase: Adeh_4097; dipeptidase D: Adeh_2079.
* Glutathione <=> (5-L-Glutamyl)-L-amino acid. Glutathione + L-Amino acid <=> Cys-Gly + (5-L-Glutamyl)-L-amino acid (R01262, EC 2.3.2.2). Catalysed by gamma-glutamyltranspeptidase / glutathione hydrolase: Adeh_3957.
* Glutathione <=> R-S-Glutathione. RX + Glutathione <=> Halide + R-S-Glutathione (R03522, EC 2.5.1.18). Catalysed by glutathione S-transferase: Adeh_3380, Adeh_3399, Adeh_3832.
* R-S-Glutathione <=> R-S-Cysteinylglycine. R-S-Glutathione + H2O <=> R-S-Cysteinylglycine + L-Glutamate (R03916, EC 2.3.2.2). Catalysed by gamma-glutamyltranspeptidase / glutathione hydrolase: Adeh_3957.
* R-S-Cysteinylglycine <=> S-Substituted L-cysteine. R-S-Cysteinylglycine + H2O <=> S-Substituted L-cysteine + Glycine (R04951, EC 3.4.11.1, 3.4.13.-). Catalysed by leucyl aminopeptidase: Adeh_4097; dipeptidase D: Adeh_2079.
* L-Fuculose 1-phosphate <=> Glycerone phosphate. L-Fuculose 1-phosphate <=> Glycerone phosphate + (S)-Lactaldehyde (R02262, EC 4.1.2.17). Catalysed by L-fuculose-phosphate aldolase: Adeh_4065.
* Nitroalkane <=> Nitrite. Ethylnitronate + Oxygen + Reduced FMN <=> Acetaldehyde + Nitrite + FMN + H2O (R00025, EC 1.13.12.16). Catalysed by nitronate monooxygenase: Adeh_0253.
* L-Asparagine <=> L-Aspartate. L-Asparagine + H2O <=> L-Aspartate + Ammonia (R00485, EC 3.5.1.1). Catalysed by L-asparaginase: Adeh_2142; L-asparaginase / beta-aspartyl-peptidase: Adeh_2366.
* L-Asparagine <=> L-Aspartate. ATP + L-Aspartate + L-Glutamine + H2O <=> AMP + Diphosphate + L-Asparagine + L-Glutamate (R00578, EC 6.3.5.4). Catalysed by asparagine synthase (glutamine-hydrolysing): Adeh_2780, Adeh_2789.
* ITP <=> IMP. ITP + H2O <=> IMP + Diphosphate (R00720, EC 3.6.1.66). Catalysed by XTP/dITP diphosphohydrolase: Adeh_3360; nucleoside triphosphate diphosphatase: Adeh_2724.
* ITP <=> IDP. ATP + IDP <=> ADP + ITP (R00722, EC 2.7.4.6). Catalysed by nucleoside-diphosphate kinase: Adeh_1629.
* Ethanol <=> Acetaldehyde. Ethanol + NADP+ <=> Acetaldehyde + NADPH + H+ (R00746, EC 1.1.1.2). Catalysed by alcohol dehydrogenase (NADP+): Adeh_1162, Adeh_3166.
* Ethanol <=> Acetaldehyde. Ethanol + NAD+ <=> Acetaldehyde + NADH + H+ (R00754, EC 1.1.1.1). Catalysed by alcohol dehydrogenase, propanol-preferring: Adeh_1418.
* Dolichyl phosphate D-mannose <=> GDP-mannose + Dolichyl phosphate. GDP-mannose + Dolichyl phosphate <=> GDP + Dolichyl phosphate D-mannose (R01009, EC 2.4.1.83). Catalysed by dolichol-phosphate mannosyltransferase: Adeh_2624.
* D-Ribose <=> D-Ribose 5-phosphate. ATP + D-Ribose <=> ADP + D-Ribose 5-phosphate (R01051, EC 2.7.1.15). Catalysed by ribokinase: Adeh_0498.
* Butanoylphosphate <=> Butanoyl-CoA. Butanoyl-CoA + Orthophosphate <=> CoA + Butanoylphosphate (R01174, EC 2.3.1.19). Catalysed by phosphate butyryltransferase: Adeh_0041.
* O-Acetyl-L-homoserine <=> L-Homocysteine. O-Acetyl-L-homoserine + Hydrogen sulfide <=> L-Homocysteine + Acetate (R01287, EC 2.5.1.49). Catalysed by O-acetylhomoserine (thiol)-lyase: Adeh_0924.
* Acyl-[acyl-carrier protein] <=> trans-2,3-Dehydroacyl-[acyl-carrier protein]. Acyl-[acyl-carrier protein] + NADP+ <=> trans-2,3-Dehydroacyl-[acyl-carrier protein] + NADPH + H+ (R01404, EC 1.3.1.10). Catalysed by enoyl-[acyl-carrier protein] reductase I: Adeh_3480.
* Cob(I)alamin <=> Cobamide coenzyme. ATP + Cob(I)alamin <=> Triphosphate + Cobamide coenzyme (R01492, EC 2.5.1.17). Catalysed by cob(I)alamin adenosyltransferase: Adeh_3476.
* Deoxycytidine <=> dCMP. dCMP + H2O <=> Deoxycytidine + Orthophosphate (R01664, EC 3.1.3.5). Catalysed by 5'/3'-nucleotidase: Adeh_0753; 5'-nucleotidase / UDP-sugar diphosphatase: Adeh_3107.
* Butanoylphosphate <=> Butanoic acid. ATP + Butanoic acid <=> ADP + Butanoylphosphate (R01688, EC 2.7.2.7). Catalysed by butyrate kinase: Adeh_0042.
* Pyridoxal <=> Pyridoxamine. Pyridoxamine + H2O + Oxygen <=> Pyridoxal + Ammonia + Hydrogen peroxide (R01710, EC 1.4.3.5). Catalysed by pyridoxamine 5'-phosphate oxidase: Adeh_1455.
* Pyridoxal <=> Pyridoxine. Pyridoxine + Oxygen <=> Pyridoxal + Hydrogen peroxide (R01711, EC 1.4.3.5). Catalysed by pyridoxamine 5'-phosphate oxidase: Adeh_1455.
* (R)-S-Lactoylglutathione <=> (R)-Lactate. (R)-S-Lactoylglutathione + H2O <=> Glutathione + (R)-Lactate (R01736, EC 3.1.2.6). Catalysed by hydroxyacylglutathione hydrolase: Adeh_1984, Adeh_3479.
* O-Acetyl-L-homoserine <=> L-Homoserine. Acetyl-CoA + L-Homoserine <=> CoA + O-Acetyl-L-homoserine (R01776, EC 2.3.1.31). Catalysed by homoserine O-acetyltransferase/O-succinyltransferase: Adeh_1400.
* O-Acetyl-L-homoserine <=> L-Homocysteine. O-Acetyl-L-homoserine + Thiosulfate + Thioredoxin + H+ <=> L-Homocysteine + Sulfite + Thioredoxin disulfide + Acetate (R02026). Catalysed by cystathionine gamma-synthase: Adeh_2084, Adeh_3143; O-acetylhomoserine (thiol)-lyase: Adeh_0924.
* Nicotinamide-beta-riboside <=> Nicotinamide. Nicotinamide-beta-riboside + Orthophosphate <=> Nicotinamide + alpha-D-Ribose 1-phosphate (R02294, EC 2.4.2.1). Catalysed by purine-nucleoside phosphorylase: Adeh_0618; purine-nucleoside phosphorylase: Adeh_2522.
* Nicotinamide-beta-riboside <=> Nicotinamide D-ribonucleotide. Nicotinamide D-ribonucleotide + H2O <=> Nicotinamide-beta-riboside + Orthophosphate (R02323, EC 3.1.3.5). Catalysed by 5'/3'-nucleotidase: Adeh_0753; 5'-nucleotidase / UDP-sugar diphosphatase: Adeh_3107.
* Nicotinamide D-ribonucleotide <=> NAD+. NAD+ + H2O <=> AMP + Nicotinamide D-ribonucleotide (R00103, EC 3.6.1.9). Catalysed by nucleoside triphosphate diphosphatase: Adeh_2724.
* Nicotinamide D-ribonucleotide <=> NAD+. ATP + Nicotinamide D-ribonucleotide <=> Diphosphate + NAD+ (R00137, EC 2.7.7.18). Catalysed by nicotinate-nucleotide adenylyltransferase: Adeh_2409.
* Deoxycytidine <=> Deoxyuridine. Deoxycytidine + H2O <=> Deoxyuridine + Ammonia (R02485, EC 3.5.4.5). Catalysed by cytidine deaminase: Adeh_0620.
* Deoxyuridine <=> dUMP. dUMP + H2O <=> Deoxyuridine + Orthophosphate (R02102, EC 3.1.3.5). Catalysed by 5'/3'-nucleotidase: Adeh_0753; 5'-nucleotidase / UDP-sugar diphosphatase: Adeh_3107.
* Deoxyuridine <=> Uracil. Deoxyuridine + Orthophosphate <=> Uracil + 2-Deoxy-D-ribose 1-phosphate (R02484, EC 2.4.2.4, 2.4.2.1). Catalysed by thymidine phosphorylase: Adeh_0617; purine-nucleoside phosphorylase: Adeh_0618; purine-nucleoside phosphorylase: Adeh_2522.
* (R)-S-Lactoylglutathione <=> Methylglyoxal. (R)-S-Lactoylglutathione <=> Glutathione + Methylglyoxal (R02530, EC 4.4.1.5). Catalysed by lactoylglutathione lyase: Adeh_2111.
* beta-D-Fructose 6-phosphate <=> alpha-D-Glucose 6-phosphate. alpha-D-Glucose 6-phosphate <=> beta-D-Fructose 6-phosphate (R02740, EC 5.3.1.9). Catalysed by glucose-6-phosphate isomerase: Adeh_3080.
* 2-Deoxy-D-ribose 1-phosphate <=> 2-Deoxy-D-ribose 5-phosphate (R02749, EC 5.4.2.7). Catalysed by phosphopentomutase: Adeh_0905.
* 2-Deoxy-D-ribose 5-phosphate <=> D-Glyceraldehyde 3-phosphate. 2-Deoxy-D-ribose 5-phosphate <=> D-Glyceraldehyde 3-phosphate + Acetaldehyde (R01066, EC 4.1.2.4). Catalysed by deoxyribose-phosphate aldolase: Adeh_0904.
* 2-Deoxy-D-ribose 5-phosphate <=> Deoxyribose. 2-Deoxy-D-ribose 5-phosphate + ADP <=> Deoxyribose + ATP (R02750, EC 2.7.1.15). Catalysed by ribokinase: Adeh_0498.
* 3-Oxoacyl-[acyl-carrier protein] <=> (3R)-3-Hydroxyacyl-[acyl-carrier protein]. (3R)-3-Hydroxyacyl-[acyl-carrier protein] + NADP+ <=> 3-Oxoacyl-[acyl-carrier protein] + NADPH + H+ (R02767, EC 1.1.1.100). Catalysed by 3-oxoacyl-[acyl-carrier protein] reductase: Adeh_1217, Adeh_1964, Adeh_2748, Adeh_3141, Adeh_3160.
* (3R)-3-Hydroxyacyl-[acyl-carrier protein] <=> trans-2,3-Dehydroacyl-[acyl-carrier protein]. (3R)-3-Hydroxyacyl-[acyl-carrier protein] <=> trans-2,3-Dehydroacyl-[acyl-carrier protein] + H2O (R10208, EC 4.2.1.59). Catalysed by 3-hydroxyacyl-[acyl-carrier-protein] dehydratase: Adeh_1084.
* UDP-N-acetylmuramoyl-L-alanine <=> UDP-N-acetylmuramoyl-L-alanyl-D-glutamate. ATP + UDP-N-acetylmuramoyl-L-alanine + D-Glutamate <=> ADP + Orthophosphate + UDP-N-acetylmuramoyl-L-alanyl-D-glutamate (R02783, EC 6.3.2.9). Catalysed by UDP-N-acetylmuramoylalanine--D-glutamate ligase: Adeh_3769.
* UDP-N-acetylmuramoyl-L-alanyl-gamma-D-glutamyl-L-lysine <=> UDPMurNAc(oyl-L-Ala-D-gamma-Glu-L-Lys-D-Ala-D-Ala). ATP + UDP-N-acetylmuramoyl-L-alanyl-gamma-D-glutamyl-L-lysine + D-Alanyl-D-alanine <=> ADP + Orthophosphate + UDPMurNAc(oyl-L-Ala-D-gamma-Glu-L-Lys-D-Ala-D-Ala) (R04573, EC 6.3.2.10). Catalysed by UDP-N-acetylmuramoyl-tripeptide--D-alanyl-D-alanine ligase: Adeh_3767.
* UDPMurNAc(oyl-L-Ala-D-gamma-Glu-L-Lys-D-Ala-D-Ala) <=> MurAc(oyl-L-Ala-D-gamma-Glu-L-Lys-D-Ala-D-Ala)-diphospho-undecaprenol. UDPMurNAc(oyl-L-Ala-D-gamma-Glu-L-Lys-D-Ala-D-Ala) + di-trans,poly-cis-Undecaprenyl phosphate <=> UMP + MurAc(oyl-L-Ala-D-gamma-Glu-L-Lys-D-Ala-D-Ala)-diphospho-undecaprenol (R05629, EC 2.7.8.13). Catalysed by phospho-N-acetylmuramoyl-pentapeptide-transferase: Adeh_3768.
* MurAc(oyl-L-Ala-D-gamma-Glu-L-Lys-D-Ala-D-Ala)-diphospho-undecaprenol <=> Undecaprenyl-diphospho-N-acetylmuramoyl-(N-acetylglucosamine)-L-alanyl-gamma-D-glutamyl-L-lysyl-D-alanyl-D-alanine. MurAc(oyl-L-Ala-D-gamma-Glu-L-Lys-D-Ala-D-Ala)-diphospho-undecaprenol + UDP-N-acetyl-alpha-D-glucosamine <=> Undecaprenyl-diphospho-N-acetylmuramoyl-(N-acetylglucosamine)-L-alanyl-gamma-D-glutamyl-L-lysyl-D-alanyl-D-alanine + UDP (R05662, EC 2.4.1.227). Catalysed by UDP-N-acetylglucosamine--N-acetylmuramyl-(pentapeptide) pyrophosphoryl-undecaprenol N-acetylglucosamine transferase: Adeh_3771.
* XTP <=> Xanthosine 5'-phosphate. XTP + H2O <=> Xanthosine 5'-phosphate + Diphosphate (R02720, EC 3.6.1.66). Catalysed by XTP/dITP diphosphohydrolase: Adeh_3360.
* Pantetheine <=> Pantetheine 4'-phosphate. ATP + Pantetheine <=> ADP + Pantetheine 4'-phosphate (R02971, EC 2.7.1.33). Catalysed by type III pantothenate kinase: Adeh_2387.
* UDP-N-acetylmuramoyl-L-alanine <=> UDP-N-acetylmuramate. ATP + UDP-N-acetylmuramate + L-Alanine <=> ADP + Orthophosphate + UDP-N-acetylmuramoyl-L-alanine (R03193, EC 6.3.2.8). Catalysed by UDP-N-acetylmuramate--alanine ligase: Adeh_3772.
* O-Acetyl-L-homoserine <=> L-Cystathionine. O-Acetyl-L-homoserine + L-Cysteine <=> L-Cystathionine + Acetate (R03217, EC 2.5.1.48). Catalysed by cystathionine gamma-synthase: Adeh_2084, Adeh_3143.
* 2-Carboxy-2,5-dihydro-5-oxofuran-2-acetate <=> 2-Oxo-2,3-dihydrofuran-5-acetate. 2-Carboxy-2,5-dihydro-5-oxofuran-2-acetate <=> 2-Oxo-2,3-dihydrofuran-5-acetate + CO2 (R03470, EC 4.1.1.44). Catalysed by 4-carboxymuconolactone decarboxylase: Adeh_3211.
* 2',3'-Cyclic AMP <=> 3'-AMP. 2',3'-Cyclic AMP + H2O <=> 3'-AMP (R03537, EC 3.1.4.16). Catalysed by 2',3'-cyclic-nucleotide 2'-phosphodiesterase: Adeh_1045.
* 3'-AMP <=> Adenosine. 3'-AMP + H2O <=> Adenosine + Orthophosphate (R01562, EC 3.1.3.6). Catalysed by 5'/3'-nucleotidase: Adeh_0753.
* 2',3'-Cyclic UMP <=> 3'-UMP. 2',3'-Cyclic UMP + H2O <=> 3'-UMP (R03538, EC 3.1.4.16). Catalysed by 2',3'-cyclic-nucleotide 2'-phosphodiesterase: Adeh_1045.
* 3'-UMP <=> Uridine. 3'-UMP + H2O <=> Uridine + Orthophosphate (R01877, EC 3.1.3.6). Catalysed by 5'/3'-nucleotidase: Adeh_0753.
* Carbamate <=> Carbamoyl phosphate. ATP + Carbamate <=> ADP + Carbamoyl phosphate (R01395, EC 6.3.5.5). Catalysed by carbamoyl-phosphate synthase large subunit: Adeh_1729, Adeh_3514; carbamoyl-phosphate synthase small subunit: Adeh_1620.
* D-Allose 6-phosphate <=> D-Allulose 6-phosphate (R09030, EC 5.3.1.6). Catalysed by ribose 5-phosphate isomerase B: Adeh_2745.
* L-Selenocysteine <=> L-Alanine + Hydrogen selenide. L-Selenocysteine + Reduced acceptor <=> Hydrogen selenide + L-Alanine + Acceptor (R03599, EC 4.4.1.16). Catalysed by cysteine desulfurase / selenocysteine lyase: Adeh_0846.
* Hydrogen selenide <=> Selenophosphoric acid. ATP + Hydrogen selenide + H2O <=> AMP + Selenophosphoric acid + Orthophosphate (R03595, EC 2.7.9.3). Catalysed by selenide, water dikinase: Adeh_3363.
* Selenophosphoric acid <=> L-Selenocysteinyl-tRNA(Sec). L-Seryl-tRNA(Sec) + Selenophosphoric acid <=> L-Selenocysteinyl-tRNA(Sec) + Orthophosphate (R08219, EC 2.9.1.1). Catalysed by L-seryl-tRNA(Ser) seleniumtransferase: Adeh_0412.
* Glutaminyl-tRNA <=> L-Glutamine. ATP + L-Glutamine + tRNA(Gln) <=> AMP + Diphosphate + Glutaminyl-tRNA (R03652, EC 6.1.1.18). Catalysed by glutaminyl-tRNA synthetase: Adeh_2599.
* Phylloquinone <=> Phylloquinol. Phylloquinone + NADH + H+ <=> Phylloquinol + NAD+ (R03816, EC 1.6.5.2). Catalysed by NAD(P)H dehydrogenase (quinone): Adeh_3095.
* Glutaminyl-tRNA <=> L-Glutamyl-tRNA(Gln). Glutaminyl-tRNA + L-Glutamate + Orthophosphate + ADP <=> L-Glutamyl-tRNA(Gln) + L-Glutamine + ATP + H2O (R03905, EC 6.3.5.7). Catalysed by aspartyl-tRNA(Asn)/glutamyl-tRNA(Gln) amidotransferase subunit A: Adeh_4188; aspartyl-tRNA(Asn)/glutamyl-tRNA(Gln) amidotransferase subunit B: Adeh_4187; aspartyl-tRNA(Asn)/glutamyl-tRNA(Gln) amidotransferase subunit C: Adeh_4189.
* 2',3'-Cyclic CMP <=> 3'-CMP. 2',3'-Cyclic CMP + H2O <=> 3'-CMP (R03929, EC 3.1.4.16). Catalysed by 2',3'-cyclic-nucleotide 2'-phosphodiesterase: Adeh_1045.
* 3'-CMP <=> Cytidine. 3'-CMP + H2O <=> Cytidine + Orthophosphate (R02370, EC 3.1.3.6). Catalysed by 5'/3'-nucleotidase: Adeh_0753.
* 3-Hydroxyisovaleryl-CoA <=> 3-Methylcrotonyl-CoA. 3-Hydroxyisovaleryl-CoA <=> 3-Methylcrotonyl-CoA + H2O (R04137, EC 4.2.1.17). Catalysed by 3-hydroxyacyl-CoA dehydrogenase / enoyl-CoA hydratase / 3-hydroxybutyryl-CoA epimerase: Adeh_0408.
* (2S,3S)-3-Hydroxy-2-methylbutanoyl-CoA <=> 2-Methylacetoacetyl-CoA. (2S,3S)-3-Hydroxy-2-methylbutanoyl-CoA + NAD+ <=> 2-Methylacetoacetyl-CoA + NADH + H+ (R04203, EC 1.1.1.35). Catalysed by 3-hydroxyacyl-CoA dehydrogenase / enoyl-CoA hydratase / 3-hydroxybutyryl-CoA epimerase: Adeh_0408.
* (2S,3S)-3-Hydroxy-2-methylbutanoyl-CoA <=> 2-Methylbut-2-enoyl-CoA. (2S,3S)-3-Hydroxy-2-methylbutanoyl-CoA <=> 2-Methylbut-2-enoyl-CoA + H2O (R04204, EC 4.2.1.17). Catalysed by 3-hydroxyacyl-CoA dehydrogenase / enoyl-CoA hydratase / 3-hydroxybutyryl-CoA epimerase: Adeh_0408.
* 2-Methylbut-2-enoyl-CoA <=> (S)-2-Methylbutanoyl-CoA. (S)-2-Methylbutanoyl-CoA + Acceptor <=> 2-Methylbut-2-enoyl-CoA + Reduced acceptor (R03172, EC 1.3.8.1, 1.3.8.7). Catalysed by butyryl-CoA dehydrogenase: Adeh_1665; acyl-CoA dehydrogenase: Adeh_1132.
* Phenylpropanoate <=> cis-3-(Carboxy-ethyl)-3,5-cyclo-hexadiene-1,2-diol. Phenylpropanoate + Oxygen + NADH + H+ <=> cis-3-(Carboxy-ethyl)-3,5-cyclo-hexadiene-1,2-diol + NAD+ (R06782, EC 1.14.12.19). Catalysed by 3-phenylpropionate/trans-cinnamate dioxygenase ferredoxin reductase component: Adeh_0941.
* Se-Methyl-L-selenocysteine <=> Methaneselenol. Se-Methyl-L-selenocysteine + H2O <=> Pyruvate + Ammonia + Methaneselenol (R09366, EC 4.4.1.1). Catalysed by cystathionine gamma-lyase: Adeh_3707.
* L-Selenocysteine <=> L-Selenocystathionine. O-Phosphorylhomoserine + L-Selenocysteine <=> L-Selenocystathionine + Orthophosphate (R04944, EC 2.5.1.48). Catalysed by cystathionine gamma-synthase: Adeh_2084, Adeh_3143.
* Selenohomocysteine <=> L-Selenomethionine. Selenohomocysteine + 5-Methyltetrahydropteroyltri-L-glutamate <=> L-Selenomethionine + Tetrahydropteroyltri-L-glutamate (R09365, EC 2.1.1.13). Catalysed by 5-methyltetrahydrofolate--homocysteine methyltransferase: Adeh_0085.
* L-Selenomethionine <=> Methaneselenol. L-Selenomethionine + H2O <=> Methaneselenol + Ammonia + 2-Oxobutanoate (R04770, EC 4.4.1.1). Catalysed by cystathionine gamma-lyase: Adeh_3707.
* L-Selenomethionine <=> Selenomethionyl-tRNA(Met). ATP + L-Selenomethionine + tRNA(Met) <=> AMP + Diphosphate + Selenomethionyl-tRNA(Met) (R04773, EC 6.1.1.10). Catalysed by methionyl-tRNA synthetase: Adeh_1314.
* L-Selenocysteine <=> L-Selenocystathionine. O-Succinyl-L-homoserine + L-Selenocysteine <=> L-Selenocystathionine + Succinate (R04946, EC 2.5.1.48). Catalysed by cystathionine gamma-synthase: Adeh_2084, Adeh_3143.
* 2',3'-Cyclic GMP <=> Guanosine 3'-phosphate. 2',3'-Cyclic GMP + H2O <=> Guanosine 3'-phosphate (R05135, EC 3.1.4.16). Catalysed by 2',3'-cyclic-nucleotide 2'-phosphodiesterase: Adeh_1045.
* Guanosine 3'-phosphate <=> Guanosine. Guanosine 3'-phosphate + H2O <=> Guanosine + Orthophosphate (R02148, EC 3.1.3.6). Catalysed by 5'/3'-nucleotidase: Adeh_0753.
* trans-3-Chloroallyl aldehyde <=> trans-3-Chloro-2-propene-1-ol. trans-3-Chloro-2-propene-1-ol + NAD+ <=> trans-3-Chloroallyl aldehyde + NADH + H+ (R05233, EC 1.1.1.1). Catalysed by alcohol dehydrogenase, propanol-preferring: Adeh_1418.
* cis-3-Chloroallyl aldehyde <=> cis-3-Chloro-2-propene-1-ol. cis-3-Chloro-2-propene-1-ol + NAD+ <=> cis-3-Chloroallyl aldehyde + NADH + H+ (R05234, EC 1.1.1.1). Catalysed by alcohol dehydrogenase, propanol-preferring: Adeh_1418.
* Chloroacetic acid <=> Glycolate. Chloroacetic acid + H2O <=> Glycolate + Hydrochloric acid (R05287, EC 3.8.1.2). Catalysed by 2-haloacid dehalogenase: Adeh_3811.
* Biuret <=> Urea-1-carboxylate. Biuret + H2O <=> Urea-1-carboxylate + Ammonia (R05563, EC 3.5.1.84). Catalysed by biuret amidohydrolase: Adeh_1030.
* L-Allothreonine <=> Glycine. L-Allothreonine <=> Glycine + Acetaldehyde (R06171, EC 4.1.2.48). Catalysed by threonine aldolase: Adeh_0942.
* (6Z,9Z,12Z)-Octadecatrienoic acid <=> Linoleate. Linoleate + 2 Reduced ferredoxin + Oxygen + 2 H+ <=> (6Z,9Z,12Z)-Octadecatrienoic acid + 2 Oxidized ferredoxin + 2 H2O (R07063, EC 1.14.19.46). Catalysed by sn-1 linoleoyl-lipid 6-desaturase: Adeh_1021.
* L-Allothreonine <=> L-2-Amino-3-oxobutanoic acid. L-Allothreonine + NADP+ <=> L-2-Amino-3-oxobutanoic acid + NADPH + H+ (R10851, EC 1.1.1.381). Catalysed by 3-hydroxy acid dehydrogenase / malonic semialdehyde reductase: Adeh_1070.
* (S)-2-Aminobutanoate <=> 2-Oxobutanoate. (S)-2-Aminobutanoate + 2-Oxoglutarate <=> 2-Oxobutanoate + L-Glutamate (R10991, EC 2.6.1.42). Catalysed by branched-chain amino acid aminotransferase: Adeh_1052, Adeh_2654, Adeh_3428.
* (S)-2-Aminobutanoate <=> gamma-L-Glutamyl-L-2-aminobutyrate. ATP + L-Glutamate + (S)-2-Aminobutanoate <=> ADP + Orthophosphate + gamma-L-Glutamyl-L-2-aminobutyrate (R10993, EC 6.3.2.2). Catalysed by glutamate---cysteine ligase: Adeh_3793.
* H. pylori KDO2-lipid IVA <=> Stearoyl-KDO2-lipid IVA. Octadecanoyl-[acyl-carrier protein] + H. pylori KDO2-lipid IVA <=> Stearoyl-KDO2-lipid IVA + Acyl-carrier protein (R12193, EC 2.3.1.-). Catalysed by Kdo2-lipid IVA lauroyltransferase/acyltransferase: Adeh_2612, Adeh_4171.
* Acyl-[acyl-carrier protein] <=> Acyl phosphate. Acyl-[acyl-carrier protein] + Orthophosphate <=> Acyl phosphate + Acyl-carrier protein (R12240, EC 2.3.1.274). Catalysed by phosphate acyltransferase: Adeh_2751.
* Acyl-[acyl-carrier protein] + Malonyl-[acyl-carrier protein] <=> 3-Oxoacyl-[acyl-carrier protein] + CO2 + Acyl-carrier protein (R02768, EC 2.3.1.179). Catalysed by 3-oxoacyl-[acyl-carrier-protein] synthase II: Adeh_2746.

Other genes on the map:
* Adeh_1171: cytochrome c oxidase, subunit I [K00404; EC 7.1.1.9]
* Adeh_1172: cytochrome C oxidase, mono-heme subunit/FixO [K00405]
* Adeh_1717: Delta-9 acyl-phospholipid desaturase [K00507; EC 1.14.19.1]
* Adeh_4340: ATP synthase F0 subcomplex A subunit [K02108]
* Adeh_4338: ATP synthase F0 subcomplex B subunit [K02109]
* Adeh_4339: ATP synthase F0 subcomplex C subunit [K02110]
* Adeh_4350: ATP synthase F1 subcomplex alpha subunit [K02111; EC 7.1.2.2, 7.2.2.1]
* Adeh_4348: ATP synthase F1 subcomplex beta subunit [K02112; EC 7.1.2.2, 7.2.2.1]
* Adeh_4351: ATP synthase F1 subcomplex delta subunit [K02113]
* Adeh_4347: ATP synthase F1 subcomplex epsilon subunit [K02114]
* Adeh_4349: ATP synthase F1 subcomplex gamma subunit [K02115]
* Adeh_1202: Sodium-transporting two-sector ATPase [K02117; EC 7.1.2.2, 7.2.2.1]
* Adeh_1203: Sodium-transporting two-sector ATPase [K02118]
* Adeh_1200: hypothetical protein [K02119]
* Adeh_1204: V-type ATPase, D subunit [K02120]
* Adeh_1199: conserved hypothetical protein [K02121]
* Adeh_1201: V-type ATP synthase, F subunit [K02122]
* Adeh_1197: V-type ATPase, 116 kDa subunit [K02123]
* Adeh_1198: H+-transporting two-sector ATPase, C subunit [K02124]
* Adeh_0804: cytochrome-c oxidase [K02274; EC 7.1.1.9]
* Adeh_2274: cytochrome-c oxidase [K02274; EC 7.1.1.9]
* Adeh_0803: cytochrome c oxidase, subunit II [K02275; EC 7.1.1.9]
* Adeh_2275: cytochrome c oxidase, subunit II [K02275; EC 7.1.1.9]
* Adeh_0805: cytochrome c oxidase, subunit III [K02276; EC 7.1.1.9]
* Adeh_2273: cytochrome c oxidase, subunit III [K02276; EC 7.1.1.9]
* Adeh_0806: Caa(3)-type oxidase, subunit IV [K02277; EC 7.1.1.9]
* Adeh_2272: Caa(3)-type oxidase, subunit IV [K02277; EC 7.1.1.9]
* Adeh_2614: Lipopolysaccharide heptosyltransferase II [K02843; EC 2.4.99.24]
* Adeh_3562: glycosyl transferase, family 9 [K02849; EC 2.4.99.25]
* Adeh_3765: peptidoglycan glycosyltransferase [K03587; EC 3.4.16.4]
* Adeh_1953: glycosyl transferase, family 51 [K03814; EC 2.4.99.28]
* Adeh_2153: FAD-dependent pyridine nucleotide-disulfide oxidoreductase [K03885; EC 1.6.5.9]
* Adeh_4043: Penicillin-binding protein, transpeptidase [K05364]
* Adeh_0057: Penicillin-binding protein 1A [K05366; EC 2.4.99.28, 3.4.16.4]
* Adeh_3339: Penicillin-binding protein 1A [K05366; EC 2.4.99.28, 3.4.16.4]
* Adeh_2036: glycosyl transferase, family 51 / Penicillin-binding protein, transpeptidase [K05367; EC 2.4.99.28]
* Adeh_2498: peptidoglycan glycosyltransferase [K05515; EC 3.4.16.4]
* Adeh_3807: D-alanyl-D-alanine carboxypeptidase/D-alanyl-D-alanine-endopeptidase [K07259; EC 3.4.16.4, 3.4.21.-]
* Adeh_3161: Cache domain protein [K08738]
* Adeh_1425: cytochrome c, class I [K08906]
* Adeh_3501: phosphoesterase [K21302; EC 3.1.3.64]
* Adeh_3394: serine-type D-Ala-D-Ala carboxypeptidase [K21469; EC 3.4.16.4]

This pathway is Metabolic pathways - Anaeromyxobacter dehalogenans 2CP-C.
KEGG pathway ade01100

Modules complete in this genome:
* Valine/isoleucine biosynthesis, pyruvate => valine / 2-oxobutanoate => isoleucine (M00019)
* Cysteine biosynthesis, serine => cysteine (M00021)
* Tryptophan biosynthesis, chorismate => tryptophan (M00023)
* Ornithine biosynthesis, glutamate => ornithine (M00028)
* Methionine degradation (M00035)
* Adenine ribonucleotide biosynthesis, IMP => ADP,ATP (M00049)
* Guanine ribonucleotide biosynthesis, IMP => GDP,GTP (M00050)
* Pyrimidine ribonucleotide biosynthesis, UMP => UDP/UTP,CDP/CTP (M00052)
* beta-Oxidation, acyl-CoA synthesis (M00086)
* CMP-KDO biosynthesis, ribulose-5P => CMP-KDO (M00063)
* Cysteine biosynthesis, homocysteine + serine => cysteine (M00338)
* NADH:quinone oxidoreductase, prokaryotes (M00144)
* Citrate cycle, first carbon oxidation, oxaloacetate => 2-oxoglutarate (M00010)
* Citrate cycle, second carbon oxidation, 2-oxoglutarate => oxaloacetate (M00011)
* Glyoxylate cycle (M00012)
* Glycolysis, core module involving three-carbon compounds (M00002)
* Pentose phosphate pathway (Pentose phosphate cycle) (M00004)
* PRPP biosynthesis, ribose-5P => PRPP (M00005)
* Pentose phosphate pathway, oxidative phase, glucose-6P => ribulose-5P (M00006)
* Glycolysis (Embden-Meyerhof pathway), glucose => pyruvate (M00001)
* NAD biosynthesis, aspartate => quinolinate => NAD (M00115)
* Pantothenate biosynthesis, valine/L-aspartate => pantothenate (M00119)
* Pentose phosphate pathway, non-oxidative phase, fructose-6P => ribose-5P (M00007)
* Citrate cycle (TCA cycle, Krebs cycle) (M00009)
* Proline biosynthesis, glutamate => proline (M00015)
* Lysine biosynthesis, succinyl-DAP pathway, aspartate => lysine (M00016)
* Threonine biosynthesis, aspartate => homoserine => threonine (M00018)
* Coenzyme A biosynthesis, pantothenate => CoA (M00120)
* Heme biosynthesis, plants and bacteria, glutamate => heme (M00121)
* Biotin biosynthesis, pimeloyl-ACP/CoA => biotin (M00123)
* Cytochrome c oxidase, prokaryotes (M00155)
* UDP-Glc biosynthesis, Glc => UDP-Glc (M00549)
* Glycine cleavage system (M00621)
* Dissimilatory nitrate reduction, nitrate => ammonia (M00530)
* Sulfur oxidation, SOX system, thiosulfate => sulfate (M00595)
* Trehalose biosynthesis, D-glucose-1P => trehalose (M00565)
* Isoleucine biosynthesis, threonine => 2-oxobutanoate => isoleucine (M00570)
* F-type ATPase, prokaryotes and chloroplasts (M00157)
* Phosphate acetyltransferase-acetate kinase pathway, acetyl-CoA => acetate (M00579)
* Leucine biosynthesis, 2-oxoisovalerate => 2-oxoisocaproate (M00432)
* Fatty acid biosynthesis, initiation (M00082)
* Fatty acid biosynthesis, elongation (M00083)
* Pyruvate oxidation, pyruvate => acetyl-CoA (M00307)
* beta-Oxidation (M00087)
* Phosphatidylethanolamine (PE) biosynthesis, PA => PS => PE (M00093)
* CAM (Crassulacean acid metabolism), light (M00169)
* Arginine biosynthesis, ornithine => arginine (M00844)
* Siroheme biosynthesis, glutamyl-tRNA => siroheme (M00846)
* dTDP-L-Rha biosynthesis, Glc-1P => dTDP-L-Rha (M00793)
* Glycogen biosynthesis, glucose-1P => glycogen/starch (M00854)
* Lipoic acid biosynthesis, plants and bacteria, octanoyl-ACP => dihydrolipoyl-E2/H (M00881)
* Molybdenum cofactor biosynthesis, GTP => molybdenum cofactor (M00880)
* UDP-GlcNAc biosynthesis, prokaryotes, Fru-6P => UDP-GlcNAc (M00909)
* UDP-MurNAc biosynthesis, Fru-6P => UDP-MurNAc (M00995)
* GDP-L-Fuc biosynthesis, GDP-Man => GDP-L-Fuc (M01016)
* PreQ1 biosynthesis, GTP => 7-Aminomethyl-7-deazaguanine (M00988)
* UDP-GlcA/GalA biosynthesis, UDP-Glc => UDP-GlcA => UDP-GalA (M00999)
* GDP-D-Rha4N biosynthesis, Fru-6P => GDP-D-Rha4N (M01006)
* GDP-Man biosynthesis, Fru-6P => GDP-Man (M01000)

Related pathways:
* Glycolysis / Gluconeogenesis; Citrate cycle (TCA cycle); Pentose phosphate pathway; Pentose and glucuronate interconversions; Fructose and mannose metabolism; Galactose metabolism; Ascorbate and aldarate metabolism; Fatty acid biosynthesis; Fatty acid degradation; Mycolic acid biosynthesis; Ubiquinone and other terpenoid-quinone biosynthesis; Oxidative phosphorylation; Arginine biosynthesis; Purine metabolism; Pyrimidine metabolism; Alanine, aspartate and glutamate metabolism; Glycine, serine and threonine metabolism; Monobactam biosynthesis; Cysteine and methionine metabolism; Valine, leucine and isoleucine degradation; Valine, leucine and isoleucine biosynthesis; Lysine biosynthesis; Lysine degradation; Arginine and proline metabolism; Carbapenem biosynthesis; Histidine metabolism; Tyrosine metabolism; Phenylalanine metabolism; Benzoate degradation; Tryptophan metabolism; Phenylalanine, tyrosine and tryptophan biosynthesis; Novobiocin biosynthesis; beta-Alanine metabolism; Taurine and hypotaurine metabolism; Selenocompound metabolism; Cyanoamino acid metabolism; D-Amino acid metabolism; Glutathione metabolism; Starch and sucrose metabolism; Amino sugar and nucleotide sugar metabolism; Streptomycin biosynthesis; Polyketide sugar unit biosynthesis; Acarbose and validamycin biosynthesis; Lipopolysaccharide biosynthesis; O-Antigen nucleotide sugar biosynthesis; Exopolysaccharide biosynthesis; Peptidoglycan biosynthesis; Teichoic acid biosynthesis; Glycerolipid metabolism; Inositol phosphate metabolism; Glycerophospholipid metabolism; alpha-Linolenic acid metabolism; Pyruvate metabolism; Chloroalkane and chloroalkene degradation; Naphthalene degradation; Aminobenzoate degradation; Glyoxylate and dicarboxylate metabolism; Propanoate metabolism; Styrene degradation; Butanoate metabolism; C5-Branched dibasic acid metabolism; One carbon pool by folate; Methane metabolism; Carbon fixation by Calvin cycle; Other carbon fixation pathways; Thiamine metabolism; Riboflavin metabolism; Vitamin B6 metabolism; Nicotinate and nicotinamide metabolism; Pantothenate and CoA biosynthesis; Biotin metabolism; Lipoic acid metabolism; Folate biosynthesis; Porphyrin metabolism; Terpenoid backbone biosynthesis; Pinene, camphor and geraniol degradation; Nitrogen metabolism; Sulfur metabolism; Caprolactam degradation; Steroid degradation; Biosynthesis of unsaturated fatty acids
